One subsystem of ecModel (SysBioChalmers/EnzymeConstrained_humanModels), a genome-scale metabolic model of Homo sapiens: 128 reactions and 36 genes.

reaction | equation | compartment | EC | gene rule | PMID
(arm) | H2O + palmitoyl-CoA → pmet_HMR_0709 | peroxisome | - | ACOT7 or ACOT2 or PPT1 or BAAT or ENSG00000168452 or ACOT4 or ACOT1 or ACOT6 or ENSG00000206256 or ENSG00000206329 or PPT2 or ENSG00000227600 or ENSG00000228116 or ENSG00000231618 or ENSG00000236649 or ENSG00000239974 or ENSG00000240389 or ENSG00000240592 or EGFL8 or ENSG00000242038 or ENSG00000243897 or ENSG00000244444 or ENSG00000276559 | -
(No1) | pmet_HMR_0709 [peroxisome] + 0.0075075 prot_O00154 [extracellular] → CoA [peroxisome] + H+ [peroxisome] + palmitate [peroxisome] | several | - | ACOT7 | -
(No2) | 0.0075075 prot_P49753 [extracellular] + pmet_HMR_0709 [peroxisome] → CoA [peroxisome] + H+ [peroxisome] + palmitate [peroxisome] | several | - | ACOT2 | -
(No3) | pmet_HMR_0709 [peroxisome] + 2.442e-05 prot_P50897 [extracellular] → CoA [peroxisome] + H+ [peroxisome] + palmitate [peroxisome] | several | - | PPT1 | -
(No4) | pmet_HMR_0709 [peroxisome] + 0.0075075 prot_Q14032 [extracellular] → CoA [peroxisome] + H+ [peroxisome] + palmitate [peroxisome] | several | - | BAAT | -
(No5) | pmet_HMR_0709 [peroxisome] + 1.6734e-05 prot_Q9UMR5 [extracellular] → CoA [peroxisome] + H+ [peroxisome] + palmitate [peroxisome] | several | - | ENSG00000168452 | -
(No6) | 0.0075075 prot_Q8N9L9 [extracellular] + pmet_HMR_0709 [peroxisome] → CoA [peroxisome] + H+ [peroxisome] + palmitate [peroxisome] | several | - | ACOT4 | -
(No7) | pmet_HMR_0709 [peroxisome] + 0.0075075 prot_Q86TX2 [extracellular] → CoA [peroxisome] + H+ [peroxisome] + palmitate [peroxisome] | several | - | ACOT1 | -
(No8) | pmet_HMR_0709 [peroxisome] + 1.6734e-05 prot_Q3I5F7 [extracellular] → CoA [peroxisome] + H+ [peroxisome] + palmitate [peroxisome] | several | - | ACOT6 | -
(arm) | dodecanoyl-[ACP] + H2O → pmet_HMR_2172 | cytosol | - | OLAH or FASN | -
(No1) | pmet_HMR_2172 [cytosol] + 7.8027e-06 prot_Q9NV23 [extracellular] → [ACP] [cytosol] + H+ [cytosol] + lauric acid [cytosol] | several | - | OLAH | -
(No1) | [ACP] [cytosol] + acetyl-CoA [cytosol] + 0.00010288 prot_P49327 [extracellular] → acetyl-[ACP] [cytosol] + CoA [cytosol] | several | - | FASN | -
Acyl-[Acyl-Carrier-Protein]:Malonyl-[Acyl-Carrier-Protein] C-Acyltransferase (Decarboxylating) Fatty Acid Biosynthesis (No1) | acetyl-[ACP] [cytosol] + H+ [cytosol] + malonyl-[ACP] [cytosol] + 6.6138e-11 prot_P49327 [extracellular] → [ACP] [cytosol] + acetoacetyl-[ACP] [cytosol] + CO2 [cytosol] | several | - | FASN | -
(arm) | [ACP] + malonyl-CoA → pmet_HMR_2151 | cytosol | - | MCAT or FASN | -
(No1) | pmet_HMR_2151 [cytosol] + 2.7778e-06 prot_Q8IVS2 [extracellular] → CoA [cytosol] + malonyl-[ACP] [cytosol] | several | - | MCAT | -
Dodecanoyl-[Acyl-Carrier-Protein]:Malonyl-[Acyl-Carrier-Protein] C-Acyltransferase (Decarboxylating) Fatty Acid Biosynthesis (No1) | dodecanoyl-[ACP] [cytosol] + H+ [cytosol] + malonyl-[ACP] [cytosol] + 6.6138e-11 prot_P49327 [extracellular] → [ACP] [cytosol] + 3-oxotetradecanoyl-[ACP] [cytosol] + CO2 [cytosol] | several | - | FASN | -
Butyryl-[Acyl-Carrier Protein]:Malonyl-[Acyl-Carrier-Protein] C-Acyltransferase (Decarboxylating) Fatty Acid Biosynthesis (No1) | butyryl-[ACP] [cytosol] + H+ [cytosol] + malonyl-[ACP] [cytosol] + 6.6138e-11 prot_P49327 [extracellular] → [ACP] [cytosol] + 3-oxohexanoyl-[ACP] [cytosol] + CO2 [cytosol] | several | - | FASN | -
Hexanoyl-[Acyl-Carrier Protein]:Malonyl-[Acyl-Carrier-Protein] C-Acyltransferase (Decarboxylating) Fatty Acid Biosynthesis (No1) | H+ [cytosol] + hexanoyl-[ACP] [cytosol] + malonyl-[ACP] [cytosol] + 6.6138e-11 prot_P49327 [extracellular] → [ACP] [cytosol] + 3-oxooctanoyl-[ACP] [cytosol] + CO2 [cytosol] | several | - | FASN | -
Octanoyl-[Acyl-Carrier Protein]:Malonyl-[Acyl-Carrier-Protein] C-Acyltransferase (Decarboxylating) Fatty Acid Biosynthesis (No1) | H+ [cytosol] + malonyl-[ACP] [cytosol] + octanoyl-[ACP] [cytosol] + 6.6138e-11 prot_P49327 [extracellular] → [ACP] [cytosol] + 3-oxodecanoyl-[ACP] [cytosol] + CO2 [cytosol] | several | - | FASN | -
Decanoyl-[Acyl-Carrier Protein]:Malonyl-[Acyl-Carrier-Protein] C-Acyltransferase (Decarboxylating) Fatty Acid Biosynthesis (No1) | decanoyl-[ACP] [cytosol] + H+ [cytosol] + malonyl-[ACP] [cytosol] + 6.6138e-11 prot_P49327 [extracellular] → [ACP] [cytosol] + 3-oxododecanoyl-[ACP] [cytosol] + CO2 [cytosol] | several | - | FASN | -
Tetradecanoyl-[Acyl-Carrier Protein]:Malonyl-[Acyl-Carrier-Protein] C-Acyltransferase (Decarboxylating) Fatty Acid Biosynthesis (No1) | H+ [cytosol] + malonyl-[ACP] [cytosol] + tetradecanoyl-[ACP] [cytosol] + 6.6138e-11 prot_P49327 [extracellular] → [ACP] [cytosol] + 3-oxohexadecanoyl-[ACP] [cytosol] + CO2 [cytosol] | several | - | FASN | -
3-Oxoacyl-Acp Synthase, Mitochondrial Polyunsaturated Fatty Acid Biosynthesis (No1) | H+ [cytosol] + hexadecanoyl-[ACP] [cytosol] + malonyl-[ACP] [cytosol] + 5.0413e-07 prot_Q9NWU1 [extracellular] → [ACP] [cytosol] + CO2 [cytosol] + 3-Oxostearoyl-ACP [cytosol] | several | - | OXSM | -
Fatty Acid Synthase Polyunsaturated Fatty Acid Biosynthesis (No1) | H+ [cytosol] + NADPH [cytosol] + 3-Oxostearoyl-ACP [cytosol] + 8.0585e-07 prot_P49327 [extracellular] → NADP+ [cytosol] + 3-Hydroxystearoyl-ACP [cytosol] | several | - | FASN | -
Fatty Acid Synthase Polyunsaturated Fatty Acid Biosynthesis (No1) | 3-Hydroxystearoyl-ACP [cytosol] + 6.6138e-11 prot_P49327 [extracellular] → H2O [cytosol] + (2E)-Octadecenoyl-ACP [cytosol] | several | - | FASN | -
Fatty Acid Synthase Polyunsaturated Fatty Acid Biosynthesis (No1) | H+ [cytosol] + NADPH [cytosol] + (2E)-Octadecenoyl-ACP [cytosol] + 8.0585e-07 prot_P49327 [extracellular] → NADP+ [cytosol] + Stearoyl-ACP [cytosol] | several | - | FASN | -
(No2) | 0.00010288 prot_P49327 [extracellular] + pmet_HMR_2151 [cytosol] → CoA [cytosol] + malonyl-[ACP] [cytosol] | several | - | FASN | -
(No2) | 6.6138e-11 prot_P49327 [extracellular] + pmet_HMR_2172 [cytosol] → [ACP] [cytosol] + H+ [cytosol] + lauric acid [cytosol] | several | - | FASN | -
(arm) | H2O + tetradecanoyl-[ACP] → pmet_HMR_2177 | cytosol | - | OLAH or FASN | -
(No1) | 7.8027e-06 prot_Q9NV23 [extracellular] + pmet_HMR_2177 [cytosol] → [ACP] [cytosol] + H+ [cytosol] + myristic acid [cytosol] | several | - | OLAH | -
(No2) | 6.6138e-11 prot_P49327 [extracellular] + pmet_HMR_2177 [cytosol] → [ACP] [cytosol] + H+ [cytosol] + myristic acid [cytosol] | several | - | FASN | -
(arm) | H2O + hexadecanoyl-[ACP] → pmet_HMR_2182 | cytosol | - | OLAH or FASN | -
(No1) | 7.8027e-06 prot_Q9NV23 [extracellular] + pmet_HMR_2182 [cytosol] → [ACP] [cytosol] + H+ [cytosol] + palmitate [cytosol] | several | - | OLAH | -
(No2) | 6.6138e-11 prot_P49327 [extracellular] + pmet_HMR_2182 [cytosol] → [ACP] [cytosol] + H+ [cytosol] + palmitate [cytosol] | several | - | FASN | -
(arm) | H2O + tridecanoyl-[ACP] → pmet_HMR_2248 | cytosol | - | OLAH or FASN | -
(No1) | 7.8027e-06 prot_Q9NV23 [extracellular] + pmet_HMR_2248 [cytosol] → [ACP] [cytosol] + tridecylic acid [cytosol] | several | - | OLAH | -
(No2) | 6.6138e-11 prot_P49327 [extracellular] + pmet_HMR_2248 [cytosol] → [ACP] [cytosol] + tridecylic acid [cytosol] | several | - | FASN | -
(arm) | H2O + pentadecanoyl-[ACP] → pmet_HMR_2253 | cytosol | - | OLAH or FASN | -
(No1) | 7.8027e-06 prot_Q9NV23 [extracellular] + pmet_HMR_2253 [cytosol] → [ACP] [cytosol] + pentadecylic acid [cytosol] | several | - | OLAH | -
(No2) | 6.6138e-11 prot_P49327 [extracellular] + pmet_HMR_2253 [cytosol] → [ACP] [cytosol] + pentadecylic acid [cytosol] | several | - | FASN | -
(arm) | H2O + heptadecanoyl-[ACP] → pmet_HMR_2258 | cytosol | - | OLAH or FASN | -
(No1) | 7.8027e-06 prot_Q9NV23 [extracellular] + pmet_HMR_2258 [cytosol] → [ACP] [cytosol] + margaric acid [cytosol] | several | - | OLAH | -
(No2) | 6.6138e-11 prot_P49327 [extracellular] + pmet_HMR_2258 [cytosol] → [ACP] [cytosol] + margaric acid [cytosol] | several | - | FASN | -
Palmitoyl Coenzyme A Desaturase (N-C16:0CoA -> N-C16:1CoA) (No1) | H+ [cytosol] + NADH [cytosol] + O2 [cytosol] + palmitoyl-CoA [cytosol] + 0.00079365 prot_O00767 [extracellular] → 2 H2O [cytosol] + NAD+ [cytosol] + palmitoleoyl-CoA [cytosol] | several | - | SCD | -
RE3241C (arm) | H+ + malonyl-CoA + palmitoleoyl-CoA → pmet_RE3241C | cytosol | - | ELOVL5 or ELOVL4 or ELOVL6 or ELOVL2 | -
RE3241C (No1) | 0.00010288 prot_Q9NYP7 [extracellular] + pmet_RE3241C [cytosol] → CO2 [cytosol] + CoA [cytosol] + 3-Oxo-Cis-9-Octadecenoyl Coenzyme A [cytosol] | several | - | ELOVL5 | -
RE3241C (No2) | 0.00010288 prot_Q9GZR5 [extracellular] + pmet_RE3241C [cytosol] → CO2 [cytosol] + CoA [cytosol] + 3-Oxo-Cis-9-Octadecenoyl Coenzyme A [cytosol] | several | - | ELOVL4 | -
RE3241C (No3) | 0.00010288 prot_Q9H5J4 [extracellular] + pmet_RE3241C [cytosol] → CO2 [cytosol] + CoA [cytosol] + 3-Oxo-Cis-9-Octadecenoyl Coenzyme A [cytosol] | several | - | ELOVL6 | -
RE3241C (No4) | 0.00010288 prot_Q9NXB9 [extracellular] + pmet_RE3241C [cytosol] → CO2 [cytosol] + CoA [cytosol] + 3-Oxo-Cis-9-Octadecenoyl Coenzyme A [cytosol] | several | - | ELOVL2 | -
Fatty Acyl Coenzyme A Desaturase (N-C18:2CoA -> N-C18:3CoA) (No1) | H+ [cytosol] + linolenoyl-CoA [cytosol] + NADH [cytosol] + O2 [cytosol] + 0.0073409 prot_O95864 [extracellular] → (6Z,9Z,12Z,15Z)-octadecatetraenoyl-CoA [cytosol] + 2 H2O [cytosol] + NAD+ [cytosol] | several | - | FADS2 | -
Fatty-Acyl Coenzyme A Elongation (N-C20:4CoA) (arm) | (6Z,9Z,12Z,15Z)-octadecatetraenoyl-CoA + 5 H+ + malonyl-CoA + 4 NADPH + O2 → pmet_FAEL184 | cytosol | - | ELOVL5 or ELOVL4 or ELOVL6 or ELOVL2 | -
Fatty-Acyl Coenzyme A Elongation (N-C20:4CoA) (No1) | 0.00010288 prot_Q9NYP7 [extracellular] + pmet_FAEL184 [cytosol] → (8Z,11Z,14Z,17Z)-eicosatetraenoyl-CoA [cytosol] + CO2 [cytosol] + CoA [cytosol] + 3 H2O [cytosol] + 4 NADP+ [cytosol] | several | - | ELOVL5 | -
Fatty Acyl Coenzyme A Desaturase (N-C20:4CoA -> N-C20:5CoA) (No1) | (8Z,11Z,14Z,17Z)-eicosatetraenoyl-CoA [cytosol] + H+ [cytosol] + NADH [cytosol] + O2 [cytosol] + 0.00079365 prot_O60427 [extracellular] → (5Z,8Z,11Z,14Z,17Z)-eicosapentaenoyl-CoA [cytosol] + 2 H2O [cytosol] + NAD+ [cytosol] | several | - | FADS1 | -
Fatty-Acyl Coenzyme A Elongation (N-C20:5CoA) (arm) | (5Z,8Z,11Z,14Z,17Z)-eicosapentaenoyl-CoA + 5 H+ + malonyl-CoA + 4 NADPH + O2 → pmet_FAEL205 | cytosol | - | ELOVL5 or ELOVL4 or ELOVL6 or ELOVL2 | -
Fatty-Acyl Coenzyme A Elongation (N-C20:5CoA) (No1) | 0.00010288 prot_Q9NYP7 [extracellular] + pmet_FAEL205 [cytosol] → (7Z,10Z,13Z,16Z,19Z)-docosapentaenoyl-CoA [cytosol] + CO2 [cytosol] + CoA [cytosol] + 3 H2O [cytosol] + 4 NADP+ [cytosol] | several | - | ELOVL5 | -
Fatty-Acyl Coenzyme A Elongation (N-C20:5CoA) (No2) | 0.00010288 prot_Q9GZR5 [extracellular] + pmet_FAEL205 [cytosol] → (7Z,10Z,13Z,16Z,19Z)-docosapentaenoyl-CoA [cytosol] + CO2 [cytosol] + CoA [cytosol] + 3 H2O [cytosol] + 4 NADP+ [cytosol] | several | - | ELOVL4 | -
Fatty-Acyl Coenzyme A Elongation (N-C20:5CoA) (No3) | 0.00010288 prot_Q9H5J4 [extracellular] + pmet_FAEL205 [cytosol] → (7Z,10Z,13Z,16Z,19Z)-docosapentaenoyl-CoA [cytosol] + CO2 [cytosol] + CoA [cytosol] + 3 H2O [cytosol] + 4 NADP+ [cytosol] | several | - | ELOVL6 | -
Fatty-Acyl Coenzyme A Elongation (N-C20:5CoA) (No4) | 0.00010288 prot_Q9NXB9 [extracellular] + pmet_FAEL205 [cytosol] → (7Z,10Z,13Z,16Z,19Z)-docosapentaenoyl-CoA [cytosol] + CO2 [cytosol] + CoA [cytosol] + 3 H2O [cytosol] + 4 NADP+ [cytosol] | several | - | ELOVL2 | -
Fatty-Acyl Coenzyme A Elongation (N-C20:4CoA) (No2) | 0.00010288 prot_Q9GZR5 [extracellular] + pmet_FAEL184 [cytosol] → (8Z,11Z,14Z,17Z)-eicosatetraenoyl-CoA [cytosol] + CO2 [cytosol] + CoA [cytosol] + 3 H2O [cytosol] + 4 NADP+ [cytosol] | several | - | ELOVL4 | -
Fatty-Acyl Coenzyme A Elongation (N-C20:4CoA) (No3) | 0.00010288 prot_Q9H5J4 [extracellular] + pmet_FAEL184 [cytosol] → (8Z,11Z,14Z,17Z)-eicosatetraenoyl-CoA [cytosol] + CO2 [cytosol] + CoA [cytosol] + 3 H2O [cytosol] + 4 NADP+ [cytosol] | several | - | ELOVL6 | -
Fatty-Acyl Coenzyme A Elongation (N-C20:4CoA) (No4) | 0.00010288 prot_Q9NXB9 [extracellular] + pmet_FAEL184 [cytosol] → (8Z,11Z,14Z,17Z)-eicosatetraenoyl-CoA [cytosol] + CO2 [cytosol] + CoA [cytosol] + 3 H2O [cytosol] + 4 NADP+ [cytosol] | several | - | ELOVL2 | -
Stearoyl Coenzyme A Desaturase (N-C18:0CoA -> N-C18:1CoA) (No1) | H+ [cytosol] + NADH [cytosol] + O2 [cytosol] + stearoyl-CoA [cytosol] + 0.00079365 prot_O00767 [extracellular] → 2 H2O [cytosol] + NAD+ [cytosol] + oleoyl-CoA [cytosol] | several | - | SCD | -
Fatty Acyl Coenzyme A Desaturase (N-C18:1CoA -> N-C18:2CoA) (No1) | H+ [cytosol] + NADH [cytosol] + O2 [cytosol] + oleoyl-CoA [cytosol] + 0.0073409 prot_O95864 [extracellular] → (6Z,9Z)-octadecadienoyl-CoA [cytosol] + 2 H2O [cytosol] + NAD+ [cytosol] | several | - | FADS2 | -
Stearoyl Coenzyme A Desaturase (N-C18:0CoA -> N-C18:1CoA) (No1) | H+ [cytosol] + NADH [cytosol] + O2 [cytosol] + stearoyl-CoA [cytosol] + 0.00079365 prot_O00767 [extracellular] → 2 H2O [cytosol] + NAD+ [cytosol] + 11-Octadecenoyl Coenzyme A [cytosol] | several | - | SCD | -
Fatty Acyl Coenzyme A Desaturase (N-C18:1CoA -> N-C18:2CoA) (No1) | H+ [cytosol] + NADH [cytosol] + O2 [cytosol] + 11-Octadecenoyl Coenzyme A [cytosol] + 0.0073409 prot_O95864 [extracellular] → (6Z,9Z)-octadecadienoyl-CoA [cytosol] + 2 H2O [cytosol] + NAD+ [cytosol] | several | - | FADS2 | -
Stearoyl Coenzyme A Desaturase (N-C18:0CoA -> N-C18:1CoA) (No1) | H+ [cytosol] + NADH [cytosol] + O2 [cytosol] + stearoyl-CoA [cytosol] + 0.00079365 prot_O00767 [extracellular] → (2E)-octadecenoyl-CoA [cytosol] + 2 H2O [cytosol] + NAD+ [cytosol] | several | - | SCD | -
Fatty Acyl Coenzyme A Desaturase (N-C18:1CoA -> N-C18:2CoA) (No1) | (2E)-octadecenoyl-CoA [cytosol] + H+ [cytosol] + NADH [cytosol] + O2 [cytosol] + 0.0073409 prot_O95864 [extracellular] → (6Z,9Z)-octadecadienoyl-CoA [cytosol] + 2 H2O [cytosol] + NAD+ [cytosol] | several | - | FADS2 | -
Fatty Acyl Coenzyme A Desaturase (N-C18:2CoA -> N-C18:3CoA) (arm) | H+ + linoleoyl-CoA + NADH + O2 → pmet_DESAT18_9 | cytosol | - | FADS2 or FADS1 | -
Fatty Acyl Coenzyme A Desaturase (N-C18:2CoA -> N-C18:3CoA) (No1) | 0.0073409 prot_O95864 [extracellular] + pmet_DESAT18_9 [cytosol] → gamma-linolenoyl-CoA [cytosol] + 2 H2O [cytosol] + NAD+ [cytosol] | several | - | FADS2 | -
Fatty-Acyl Coenzyme A Elongation (N-C18:3CoA) (arm) | gamma-linolenoyl-CoA + 5 H+ + malonyl-CoA + 4 NADPH + O2 → pmet_FAEL183 | cytosol | - | ELOVL5 or ELOVL4 or ELOVL6 or ELOVL2 | -
Fatty-Acyl Coenzyme A Elongation (N-C18:3CoA) (No1) | 0.00010288 prot_Q9NYP7 [extracellular] + pmet_FAEL183 [cytosol] → CO2 [cytosol] + CoA [cytosol] + dihomo-gamma-linolenoyl-CoA [cytosol] + 3 H2O [cytosol] + 4 NADP+ [cytosol] | several | - | ELOVL5 | -
Fatty Acyl Coenzyme A Desaturase (N-C20:3CoA -> N-C20:4CoA) (No1) | dihomo-gamma-linolenoyl-CoA [cytosol] + H+ [cytosol] + NADH [cytosol] + O2 [cytosol] + 0.00079365 prot_O60427 [extracellular] → arachidonyl-CoA [cytosol] + 2 H2O [cytosol] + NAD+ [cytosol] | several | - | FADS1 | -
Fatty-Acyl Coenzyme A Elongation (N-C20:4CoA) (arm) | arachidonyl-CoA + 5 H+ + malonyl-CoA + 4 NADPH + O2 → pmet_FAEL204 | cytosol | - | ELOVL5 or ELOVL4 or ELOVL6 or ELOVL2 | -
Fatty-Acyl Coenzyme A Elongation (N-C20:4CoA) (No1) | 0.00010288 prot_Q9NYP7 [extracellular] + pmet_FAEL204 [cytosol] → (7Z,10Z,13Z,16Z)-docosatetraenoyl-CoA [cytosol] + CO2 [cytosol] + CoA [cytosol] + 3 H2O [cytosol] + 4 NADP+ [cytosol] | several | - | ELOVL5 | -
Fatty-Acyl Coenzyme A Elongation (N-C20:4CoA) (No2) | 0.00010288 prot_Q9GZR5 [extracellular] + pmet_FAEL204 [cytosol] → (7Z,10Z,13Z,16Z)-docosatetraenoyl-CoA [cytosol] + CO2 [cytosol] + CoA [cytosol] + 3 H2O [cytosol] + 4 NADP+ [cytosol] | several | - | ELOVL4 | -
Fatty-Acyl Coenzyme A Elongation (N-C20:4CoA) (No3) | 0.00010288 prot_Q9H5J4 [extracellular] + pmet_FAEL204 [cytosol] → (7Z,10Z,13Z,16Z)-docosatetraenoyl-CoA [cytosol] + CO2 [cytosol] + CoA [cytosol] + 3 H2O [cytosol] + 4 NADP+ [cytosol] | several | - | ELOVL6 | -
Fatty-Acyl Coenzyme A Elongation (N-C20:4CoA) (No4) | 0.00010288 prot_Q9NXB9 [extracellular] + pmet_FAEL204 [cytosol] → (7Z,10Z,13Z,16Z)-docosatetraenoyl-CoA [cytosol] + CO2 [cytosol] + CoA [cytosol] + 3 H2O [cytosol] + 4 NADP+ [cytosol] | several | - | ELOVL2 | -
Fatty-Acyl Coenzyme A Elongation (N-C18:3CoA) (No2) | 0.00010288 prot_Q9GZR5 [extracellular] + pmet_FAEL183 [cytosol] → CO2 [cytosol] + CoA [cytosol] + dihomo-gamma-linolenoyl-CoA [cytosol] + 3 H2O [cytosol] + 4 NADP+ [cytosol] | several | - | ELOVL4 | -
Fatty-Acyl Coenzyme A Elongation (N-C18:3CoA) (No3) | 0.00010288 prot_Q9H5J4 [extracellular] + pmet_FAEL183 [cytosol] → CO2 [cytosol] + CoA [cytosol] + dihomo-gamma-linolenoyl-CoA [cytosol] + 3 H2O [cytosol] + 4 NADP+ [cytosol] | several | - | ELOVL6 | -
Fatty-Acyl Coenzyme A Elongation (N-C18:3CoA) (No4) | 0.00010288 prot_Q9NXB9 [extracellular] + pmet_FAEL183 [cytosol] → CO2 [cytosol] + CoA [cytosol] + dihomo-gamma-linolenoyl-CoA [cytosol] + 3 H2O [cytosol] + 4 NADP+ [cytosol] | several | - | ELOVL2 | -
Fatty Acyl Coenzyme A Desaturase (N-C18:2CoA -> N-C18:3CoA) (No2) | 0.00079365 prot_O60427 [extracellular] + pmet_DESAT18_9 [cytosol] → gamma-linolenoyl-CoA [cytosol] + 2 H2O [cytosol] + NAD+ [cytosol] | several | - | FADS1 | -
Fatty Acyl Coenzyme A Synthase (N-C8:0CoA), Lumped Reaction (No1) | acetyl-CoA [cytosol] + 9 H+ [cytosol] + 3 malonyl-CoA [cytosol] + 6 NADPH [cytosol] + 0.00010288 prot_P49327 [extracellular] → 3 CO2 [cytosol] + 3 CoA [cytosol] + 3 H2O [cytosol] + 6 NADP+ [cytosol] + octanoyl-CoA [cytosol] | several | - | FASN | -
(3R)-3-Hydroxytetradecanoyl-[Acyl-Carrier-Protein]:NADP+ Oxidoreductase Fatty Acid Biosynthesis (No1) | HMA [cytosol] + NADP+ [cytosol] + 6.6138e-11 prot_P49327 [extracellular] → 3-oxotetradecanoyl-[ACP] [cytosol] + NADPH [cytosol] | several | - | FASN | -
RE0569E (No1) | H+ + malonyl-CoA + eicosanoyl-CoA + 0.00010684 prot_Q9Y4K0 → CO2 + CoA + 3-oxodocosanoyl-CoA | extracellular | - | LOXL2 | -
RE3241R (arm) | H+ + malonyl-CoA + palmitoleoyl-CoA → pmet_RE3241R | endoplasmic reticulum | - | ELOVL5 or ELOVL1 or ELOVL6 or ELOVL2 | -
RE3241R (No1) | 0.00010288 prot_Q9NYP7 [extracellular] + pmet_RE3241R [endoplasmic reticulum] → CO2 [endoplasmic reticulum] + CoA [endoplasmic reticulum] + 3-Oxo-Cis-9-Octadecenoyl Coenzyme A [endoplasmic reticulum] | several | - | ELOVL5 | -
RE3242R (No1) | H+ [endoplasmic reticulum] + NADPH [endoplasmic reticulum] + 3-Oxo-Cis-9-Octadecenoyl Coenzyme A [endoplasmic reticulum] + 3.8052e-06 prot_Q9BW60 [extracellular] → NADP+ [endoplasmic reticulum] + 3(S)-Hydroxy-Cis-9-Octadecenoyl Coenzyme A [endoplasmic reticulum] | several | - | ELOVL1 | -
RE3243R (No1) | 3(S)-Hydroxy-Cis-9-Octadecenoyl Coenzyme A [endoplasmic reticulum] + 1.4172e-07 prot_Q9BW60 [extracellular] → H2O [endoplasmic reticulum] + Trans,Cis-2,9-Octadecadienoyl Coenzyme A [endoplasmic reticulum] | several | - | ELOVL1 | -
RE3244R (No1) | H+ [endoplasmic reticulum] + NADPH [endoplasmic reticulum] + Trans,Cis-2,9-Octadecadienoyl Coenzyme A [endoplasmic reticulum] + 3.8052e-06 prot_Q9BW60 [extracellular] → NADP+ [endoplasmic reticulum] + oleoyl-CoA [endoplasmic reticulum] | several | - | ELOVL1 | -
RE3224R (arm) | H+ + malonyl-CoA + oleoyl-CoA → pmet_RE3224R | endoplasmic reticulum | - | ELOVL5 or ELOVL1 or ELOVL6 or ELOVL2 | -
RE3224R (No1) | 0.00010288 prot_Q9NYP7 [extracellular] + pmet_RE3224R [endoplasmic reticulum] → CO2 [endoplasmic reticulum] + CoA [endoplasmic reticulum] + 3-oxo-11-cis-eicosenoyl-CoA [endoplasmic reticulum] | several | - | ELOVL5 | -
RE3227R (No1) | H+ [endoplasmic reticulum] + NADPH [endoplasmic reticulum] + 3-oxo-11-cis-eicosenoyl-CoA [endoplasmic reticulum] + 3.8052e-06 prot_Q9BW60 [extracellular] → NADP+ [endoplasmic reticulum] + 3(S)-hydroxy-11-cis-eicosenoyl-CoA [endoplasmic reticulum] | several | - | ELOVL1 | -
RE3228R (No1) | 3(S)-hydroxy-11-cis-eicosenoyl-CoA [endoplasmic reticulum] + 1.4172e-07 prot_Q9BW60 [extracellular] → H2O [endoplasmic reticulum] + trans,cis-2,11-eicosadienoyl-CoA [endoplasmic reticulum] | several | - | ELOVL1 | -
RE3229R (No1) | H+ [endoplasmic reticulum] + NADPH [endoplasmic reticulum] + trans,cis-2,11-eicosadienoyl-CoA [endoplasmic reticulum] + 3.8052e-06 prot_Q9BW60 [extracellular] → (11Z)-eicosenoyl-CoA [endoplasmic reticulum] + NADP+ [endoplasmic reticulum] | several | - | ELOVL1 | -
RE3225R (arm) | (11Z)-eicosenoyl-CoA + H+ + malonyl-CoA → pmet_RE3225R | endoplasmic reticulum | - | ELOVL5 or ELOVL1 or ELOVL6 or ELOVL2 | -
RE3225R (No1) | 0.00010288 prot_Q9NYP7 [extracellular] + pmet_RE3225R [endoplasmic reticulum] → CO2 [endoplasmic reticulum] + CoA [endoplasmic reticulum] + 3-oxo-13cis-docosenoyl-CoA [endoplasmic reticulum] | several | - | ELOVL5 | -
RE3230R (No1) | H+ [endoplasmic reticulum] + NADPH [endoplasmic reticulum] + 3-oxo-13cis-docosenoyl-CoA [endoplasmic reticulum] + 3.8052e-06 prot_Q9BW60 [extracellular] → NADP+ [endoplasmic reticulum] + 3(S)-hydroxy-13-cis-docosenoyl-CoA [endoplasmic reticulum] | several | - | ELOVL1 | -
RE3231R (No1) | 3(S)-hydroxy-13-cis-docosenoyl-CoA [endoplasmic reticulum] + 1.4172e-07 prot_Q9BW60 [extracellular] → H2O [endoplasmic reticulum] + trans,cis-2,13-docosadienoyl-CoA [endoplasmic reticulum] | several | - | ELOVL1 | -
RE3232R (No1) | H+ [endoplasmic reticulum] + NADPH [endoplasmic reticulum] + trans,cis-2,13-docosadienoyl-CoA [endoplasmic reticulum] + 3.8052e-06 prot_Q9BW60 [extracellular] → (13Z)-docosenoyl-CoA [endoplasmic reticulum] + NADP+ [endoplasmic reticulum] | several | - | ELOVL1 | -
RE3226R (arm) | (13Z)-docosenoyl-CoA + H+ + malonyl-CoA → pmet_RE3226R | endoplasmic reticulum | - | ELOVL5 or ELOVL1 or ELOVL6 or ELOVL2 | -
RE3226R (No1) | 0.00010288 prot_Q9NYP7 [extracellular] + pmet_RE3226R [endoplasmic reticulum] → CO2 [endoplasmic reticulum] + CoA [endoplasmic reticulum] + 3-oxo-cis-15-tetracosaenoyl-CoA [endoplasmic reticulum] | several | - | ELOVL5 | -
RE3234R (No1) | H+ [endoplasmic reticulum] + NADPH [endoplasmic reticulum] + 3-oxo-cis-15-tetracosaenoyl-CoA [endoplasmic reticulum] + 3.8052e-06 prot_Q9BW60 [extracellular] → NADP+ [endoplasmic reticulum] + 3(S)-hydroxy-cis-15-tetracosaenoyl-CoA [endoplasmic reticulum] | several | - | ELOVL1 | -
RE3235R (No1) | 3(S)-hydroxy-cis-15-tetracosaenoyl-CoA [endoplasmic reticulum] + 1.4172e-07 prot_Q9BW60 [extracellular] → H2O [endoplasmic reticulum] + trans,cis-2,15-tetracosadienoyl-CoA [endoplasmic reticulum] | several | - | ELOVL1 | -
RE3236R (No1) | H+ [endoplasmic reticulum] + NADPH [endoplasmic reticulum] + trans,cis-2,15-tetracosadienoyl-CoA [endoplasmic reticulum] + 3.8052e-06 prot_Q9BW60 [extracellular] → (15Z)-tetracosenoyl-CoA [endoplasmic reticulum] + NADP+ [endoplasmic reticulum] | several | - | ELOVL1 | -
RE3236R (reversible) (No1) | (15Z)-tetracosenoyl-CoA [endoplasmic reticulum] + NADP+ [endoplasmic reticulum] + 1.4172e-07 prot_Q9BW60 [extracellular] → H+ [endoplasmic reticulum] + NADPH [endoplasmic reticulum] + trans,cis-2,15-tetracosadienoyl-CoA [endoplasmic reticulum] | several | - | ELOVL1 | -
RE3235R (reversible) (No1) | H2O [endoplasmic reticulum] + trans,cis-2,15-tetracosadienoyl-CoA [endoplasmic reticulum] + 1.4172e-07 prot_Q9BW60 [extracellular] → 3(S)-hydroxy-cis-15-tetracosaenoyl-CoA [endoplasmic reticulum] | several | - | ELOVL1 | -
RE3234R (reversible) (No1) | NADP+ [endoplasmic reticulum] + 3(S)-hydroxy-cis-15-tetracosaenoyl-CoA [endoplasmic reticulum] + 1.4172e-07 prot_Q9BW60 [extracellular] → H+ [endoplasmic reticulum] + NADPH [endoplasmic reticulum] + 3-oxo-cis-15-tetracosaenoyl-CoA [endoplasmic reticulum] | several | - | ELOVL1 | -
RE3226R (No2) | 0.00010288 prot_Q9BW60 [extracellular] + pmet_RE3226R [endoplasmic reticulum] → CO2 [endoplasmic reticulum] + CoA [endoplasmic reticulum] + 3-oxo-cis-15-tetracosaenoyl-CoA [endoplasmic reticulum] | several | - | ELOVL1 | -
RE3226R (No3) | 0.00010288 prot_Q9H5J4 [extracellular] + pmet_RE3226R [endoplasmic reticulum] → CO2 [endoplasmic reticulum] + CoA [endoplasmic reticulum] + 3-oxo-cis-15-tetracosaenoyl-CoA [endoplasmic reticulum] | several | - | ELOVL6 | -
RE3226R (No4) | 0.00010288 prot_Q9NXB9 [extracellular] + pmet_RE3226R [endoplasmic reticulum] → CO2 [endoplasmic reticulum] + CoA [endoplasmic reticulum] + 3-oxo-cis-15-tetracosaenoyl-CoA [endoplasmic reticulum] | several | - | ELOVL2 | -
RE3232R (reversible) (No1) | (13Z)-docosenoyl-CoA [endoplasmic reticulum] + NADP+ [endoplasmic reticulum] + 1.4172e-07 prot_Q9BW60 [extracellular] → H+ [endoplasmic reticulum] + NADPH [endoplasmic reticulum] + trans,cis-2,13-docosadienoyl-CoA [endoplasmic reticulum] | several | - | ELOVL1 | -
RE3231R (reversible) (No1) | H2O [endoplasmic reticulum] + trans,cis-2,13-docosadienoyl-CoA [endoplasmic reticulum] + 1.4172e-07 prot_Q9BW60 [extracellular] → 3(S)-hydroxy-13-cis-docosenoyl-CoA [endoplasmic reticulum] | several | - | ELOVL1 | -
RE3230R (reversible) (No1) | NADP+ [endoplasmic reticulum] + 3(S)-hydroxy-13-cis-docosenoyl-CoA [endoplasmic reticulum] + 1.4172e-07 prot_Q9BW60 [extracellular] → H+ [endoplasmic reticulum] + NADPH [endoplasmic reticulum] + 3-oxo-13cis-docosenoyl-CoA [endoplasmic reticulum] | several | - | ELOVL1 | -
RE3225R (No2) | 0.00010288 prot_Q9BW60 [extracellular] + pmet_RE3225R [endoplasmic reticulum] → CO2 [endoplasmic reticulum] + CoA [endoplasmic reticulum] + 3-oxo-13cis-docosenoyl-CoA [endoplasmic reticulum] | several | - | ELOVL1 | -
RE3225R (No3) | 0.00010288 prot_Q9H5J4 [extracellular] + pmet_RE3225R [endoplasmic reticulum] → CO2 [endoplasmic reticulum] + CoA [endoplasmic reticulum] + 3-oxo-13cis-docosenoyl-CoA [endoplasmic reticulum] | several | - | ELOVL6 | -
RE3225R (No4) | 0.00010288 prot_Q9NXB9 [extracellular] + pmet_RE3225R [endoplasmic reticulum] → CO2 [endoplasmic reticulum] + CoA [endoplasmic reticulum] + 3-oxo-13cis-docosenoyl-CoA [endoplasmic reticulum] | several | - | ELOVL2 | -
RE3229R (reversible) (No1) | (11Z)-eicosenoyl-CoA [endoplasmic reticulum] + NADP+ [endoplasmic reticulum] + 1.4172e-07 prot_Q9BW60 [extracellular] → H+ [endoplasmic reticulum] + NADPH [endoplasmic reticulum] + trans,cis-2,11-eicosadienoyl-CoA [endoplasmic reticulum] | several | - | ELOVL1 | -
RE3228R (reversible) (No1) | H2O [endoplasmic reticulum] + trans,cis-2,11-eicosadienoyl-CoA [endoplasmic reticulum] + 1.4172e-07 prot_Q9BW60 [extracellular] → 3(S)-hydroxy-11-cis-eicosenoyl-CoA [endoplasmic reticulum] | several | - | ELOVL1 | -
RE3227R (reversible) (No1) | NADP+ [endoplasmic reticulum] + 3(S)-hydroxy-11-cis-eicosenoyl-CoA [endoplasmic reticulum] + 1.4172e-07 prot_Q9BW60 [extracellular] → H+ [endoplasmic reticulum] + NADPH [endoplasmic reticulum] + 3-oxo-11-cis-eicosenoyl-CoA [endoplasmic reticulum] | several | - | ELOVL1 | -
RE3224R (No2) | 0.00010288 prot_Q9BW60 [extracellular] + pmet_RE3224R [endoplasmic reticulum] → CO2 [endoplasmic reticulum] + CoA [endoplasmic reticulum] + 3-oxo-11-cis-eicosenoyl-CoA [endoplasmic reticulum] | several | - | ELOVL1 | -
RE3224R (No3) | 0.00010288 prot_Q9H5J4 [extracellular] + pmet_RE3224R [endoplasmic reticulum] → CO2 [endoplasmic reticulum] + CoA [endoplasmic reticulum] + 3-oxo-11-cis-eicosenoyl-CoA [endoplasmic reticulum] | several | - | ELOVL6 | -
RE3224R (No4) | 0.00010288 prot_Q9NXB9 [extracellular] + pmet_RE3224R [endoplasmic reticulum] → CO2 [endoplasmic reticulum] + CoA [endoplasmic reticulum] + 3-oxo-11-cis-eicosenoyl-CoA [endoplasmic reticulum] | several | - | ELOVL2 | -
RE3244R (reversible) (No1) | NADP+ [endoplasmic reticulum] + oleoyl-CoA [endoplasmic reticulum] + 0.0037037 prot_Q9BW60 [extracellular] → H+ [endoplasmic reticulum] + NADPH [endoplasmic reticulum] + Trans,Cis-2,9-Octadecadienoyl Coenzyme A [endoplasmic reticulum] | several | - | ELOVL1 | -
RE3243R (reversible) (No1) | H2O [endoplasmic reticulum] + Trans,Cis-2,9-Octadecadienoyl Coenzyme A [endoplasmic reticulum] + 1.4172e-07 prot_Q9BW60 [extracellular] → 3(S)-Hydroxy-Cis-9-Octadecenoyl Coenzyme A [endoplasmic reticulum] | several | - | ELOVL1 | -
RE3242R (reversible) (No1) | NADP+ [endoplasmic reticulum] + 3(S)-Hydroxy-Cis-9-Octadecenoyl Coenzyme A [endoplasmic reticulum] + 1.4172e-07 prot_Q9BW60 [extracellular] → H+ [endoplasmic reticulum] + NADPH [endoplasmic reticulum] + 3-Oxo-Cis-9-Octadecenoyl Coenzyme A [endoplasmic reticulum] | several | - | ELOVL1 | -
RE3241R (No2) | 0.00010288 prot_Q9BW60 [extracellular] + pmet_RE3241R [endoplasmic reticulum] → CO2 [endoplasmic reticulum] + CoA [endoplasmic reticulum] + 3-Oxo-Cis-9-Octadecenoyl Coenzyme A [endoplasmic reticulum] | several | - | ELOVL1 | -
RE3241R (No3) | 0.00010288 prot_Q9H5J4 [extracellular] + pmet_RE3241R [endoplasmic reticulum] → CO2 [endoplasmic reticulum] + CoA [endoplasmic reticulum] + 3-Oxo-Cis-9-Octadecenoyl Coenzyme A [endoplasmic reticulum] | several | - | ELOVL6 | -
RE3241R (No4) | 0.00010288 prot_Q9NXB9 [extracellular] + pmet_RE3241R [endoplasmic reticulum] → CO2 [endoplasmic reticulum] + CoA [endoplasmic reticulum] + 3-Oxo-Cis-9-Octadecenoyl Coenzyme A [endoplasmic reticulum] | several | - | ELOVL2 | -
Desaturation of Myristic Acid to 9-Tetradecenoic Acid (No1) | H+ [cytosol] + myristoyl-CoA [cytosol] + NADH [cytosol] + O2 [cytosol] + 0.0073409 prot_O95864 [extracellular] → 2 H2O [cytosol] + NAD+ [cytosol] + Tetradecenoyl Coenzyme A (N-C14:1) [cytosol] | several | - | FADS2 | -

Subsystem: Fatty acid biosynthesis